Limonene and pinene degradation in an organism or community that the file does not name
Subsystem of 1496.5983.PATRIC.KEGGprot.bhi (csbl/cdifficile_diet_interactions), a genome-scale metabolic model of an organism or community that the file does not name. It holds 3 reactions and 4 genes.
The model file names no subsystems; reactions are grouped by the subsystem or pathway that their identifiers have in BiGG, VMH, KEGG or MetaCyc, so a group may be only a fragment of its pathway.
The model names genes by KEGG entries, such as cdc:CD196_2070. These are probably homologs, not this organism's own genes.

1. Perillyl-alcohol:NAD+ oxidoreductase, EC 1.1.1.144
   Perillyl alcohol + NAD ⇌ Perillaldehyde + NADH + H+  (cytosol)
   Genes: ag:AAC25032

2. Aldehyde:NAD+ oxidoreductase, EC 1.2.1.3
   Perillaldehyde + H2O + NAD ⇌ Perillic acid + NADH + 2 H+  (cytosol)
   Genes: cdc:CD196_2070

3. 4-isopropenyl-7-methyloxepan-2-one lactonohydrolase, EC 3.1.1.83
   (4S,7R)-4-Isopropenyl-7-methyl-2-oxo-oxepanone + H2O → (3S)-6-Hydroxy-3-isopropenyl-heptanoate + H+  (cytosol)
   Genes: kphy:AOZ06_24390 or lmoi:VV02_16325